Nucleotide interconversion in Homo sapiens (part 2 of 2)
Subsystem of matlab (sysbiolux/ISB705MetabolicNetworkModeling), a genome-scale metabolic model of Homo sapiens. It holds 164 reactions and 112 genes.

- Deoxycytidylic Acid + Uridine-5'-TrIphosphate <=> Deoxycytidine-5'-Diphosphate + Uridine Diphosphate in the nucleus. Cytidylate Kinase (dCMP, CTP), Nuclear (EC 2.7.4.14), encoded by CMPK1. PMID 10462544, 11912132.
- Deoxyguanosine-5'-Triphosphate + Deoxycytidylic Acid <=> Deoxyguanosine-5'-Diphosphate + Deoxycytidine-5'-Diphosphate in the nucleus. Cytidylate Kinase (dCMP, dGTP), Nuclear (EC 2.7.4.14), encoded by CMPK1. PMID 10462544, 11912132.
- Deoxycytidylic Acid + Deoxycytidine-5'-Triphosphate <=> 2 Deoxycytidine-5'-Diphosphate in the nucleus. Cytidylate Kinase (dCMP, dCTP), Nuclear (EC 2.7.4.14), encoded by CMPK1. PMID 10462544, 11912132.
- Deoxycytidylic Acid + Deoxyadenosine Triphosphate <=> Deoxycytidine-5'-Diphosphate + Deoxyadenosine Diphosphate in the nucleus. Cytidylate Kinase (dCMP, dATP), Nuclear (EC 2.7.4.14), encoded by CMPK1. PMID 10462544, 11912132.
- ATP + Deoxyadenosine Diphosphate <=> Deoxyadenosine Triphosphate + ADP in the nucleus. Nucleoside-Diphosphate Kinase (ATP:dADP), Nuclear (EC 2.7.4.6), encoded by (NME2 and NME1) or (NME1 and NME2). PMID 7050910. Many nucleoside diphosphates (eight described) can act as acceptors. While many ribo- and deoxyribonucleoside triphosphates can act as donors, only ATP is chosen as a donor to minimize the number of total reactions.. Presence in the nucleus
- Deoxyadenosine Triphosphate + Uridine-5'-Monophosphate <=> Deoxyadenosine Diphosphate + Uridine Diphosphate in the nucleus. UMP Kinase (dATP), Nuclear (EC 2.7.4.14), encoded by CMPK1. PMID 10462544, 11912132.
- Uridine-5'-TrIphosphate + Deoxycytidine <=> H+ + Deoxycytidylic Acid + Uridine Diphosphate in the nucleus. Deoxycytidine Kinase, Nuclear (UTP) (EC 2.7.1.74), encoded by DCK. PMID 10387103, 12535661, 9342341. IT (2.7.1.74)
- ATP + Deoxycytidylic Acid <=> Deoxycytidine-5'-Diphosphate + ADP in the nucleus. Cytidylate Kinase (dCMP), Nuclear (EC 2.7.4.14), encoded by CMPK1. PMID 10462544, 11912132.
- Deoxycytidylic Acid + GTP <=> Deoxycytidine-5'-Diphosphate + GDP in the nucleus. Cytidylate Kinase (dCMP, GTP), Nuclear (EC 2.7.4.14), encoded by CMPK1. PMID 10462544, 11912132.
- ATP + Deoxycytidine-5'-Diphosphate <=> Deoxycytidine-5'-Triphosphate + ADP in the nucleus. Nucleoside-Diphosphate Kinase (ATP:dCDP), Nuclear (EC 2.7.4.6), encoded by (NME2 and NME1) or (NME1 and NME2). PMID 7050910. Many nucleoside diphosphates (eight described) can act as acceptors. While many ribo- and deoxyribonucleoside triphosphates can act as donors, only ATP is chosen as a donor to minimize the number of total reactions.. Presence in the nucleus
- Deoxycytidine-5'-Triphosphate + Uridine-5'-Monophosphate <=> Deoxycytidine-5'-Diphosphate + Uridine Diphosphate in the nucleus. UMP Kinase (dCTP), Nuclear (EC 2.7.4.14), encoded by CMPK1. PMID 10462544, 11912132.
- ATP + Uridine Diphosphate <=> Uridine-5'-TrIphosphate + ADP in the nucleus. Nucleoside-Diphosphate Kinase (ATP:UDP), Nuclear (EC 2.7.4.6), encoded by (NME2 and NME1) or (NME1 and NME2). Many nucleoside diphosphates (eight described) can act as acceptors. While many ribo- and deoxyribonucleoside triphosphates can act as donors, only ATP is chosen as a donor to minimize the number of total reactions.
- Uridine-5'-TrIphosphate + Uridine-5'-Monophosphate <=> 2 Uridine Diphosphate in the nucleus. UMP Kinase (UTP), Nuclear (EC 2.7.4.14), encoded by CMPK1. PMID 10462544, 11912132.
- GTP + Uridine-5'-Monophosphate <=> Uridine Diphosphate + GDP in the nucleus. UMP Kinase (GTP), Nuclear (EC 2.7.4.14), encoded by CMPK1. PMID 10462544, 11912132.
- ATP + GDP <=> ADP + GTP in the nucleus. Nucleoside-Diphosphate Kinase (ATP:GDP), Nuclear (EC 2.7.4.6), encoded by (NME2 and NME1) or (NME1 and NME2). PMID 15242782. Many nucleoside diphosphates (eight described) can act as acceptors. While many ribo- and deoxyribonucleoside triphosphates can act as donors, only ATP is chosen as a donor to minimize the number of total reactions.
- Deoxyguanosine-5'-Triphosphate + Uridine-5'-Monophosphate <=> Deoxyguanosine-5'-Diphosphate + Uridine Diphosphate in the nucleus. UMP Kinase (dGTP), Nuclear (EC 2.7.4.14), encoded by CMPK1. PMID 10462544, 11912132.
- ATP + Deoxyguanosine-5'-Diphosphate <=> Deoxyguanosine-5'-Triphosphate + ADP in the nucleus. Nucleoside-Diphosphate Kinase (ATP:dGDP), Nuclear (EC 2.7.4.6), encoded by (NME2 and NME1) or (NME1 and NME2). PMID 7050910. Many nucleoside diphosphates (eight described) can act as acceptors. While many ribo- and deoxyribonucleoside triphosphates can act as donors, only ATP is chosen as a donor to minimize the number of total reactions.. Presence in the nucleus
- ATP + Uridine-5'-Monophosphate <=> Uridine Diphosphate + ADP in the nucleus. UMP Kinase, Nuclear (EC 2.7.4.14), encoded by CMPK1. PMID 10462544, 11912132.
- ATP + Deoxycytidine <=> H+ + Deoxycytidylic Acid + ADP in the nucleus. Deoxycytidine Kinase, Nuclear (ATP) (EC 2.7.1.74), encoded by DCK. PMID 10387103, 12535661, 9342341. IT (2.7.1.74)
- H+ + H2O + 2-Deoxyadenosine => Ammonium + Deoxyinosine in the extracellular space. Deoxyadenosine Deaminase, Extracellular (EC 3.5.4.4), encoded by ADA. PMID 12381379, 15016824. adenosine deaminase has been found on cell surface in human (Gonzales-Gronow et al, JBC, 2004,279,20993-20998). IT
- ATP + Deoxycytidine <=> H+ + ADP + Deoxycytidylic Acid in the mitochondrion. Deoxycytidine Kinase, Mitochondrial (ATP) (EC 2.7.1.74), no gene assigned. PMID 265735. IT (2.7.1.74)
- H2O + H+ + Deoxycytidine => Ammonium + Deoxyuridine in the nucleus. Deoxycytidine Deaminase, Nuclear (EC 3.5.4.14), encoded by AICDA. PMID 15087440.
- ATP + Deoxyguanosine => H+ + ADP + Dgmp in the mitochondrion. Deoxyguanosine Kinase (EC 2.7.1.113), encoded by DGUOK or DGUOK or DGUOK or DGUOK or DGUOK. PMID 12535661, 8692979.
- Deoxyadenosine Triphosphate + Dgmp <=> Deoxyadenosine Diphosphate + Deoxyguanosine-5'-Diphosphate in the mitochondrion. Deoxyguanylate Kinase (dGMP:dATP), Mitochondrial (EC 2.7.4.8), no gene assigned. Added EC- JLR IT
- ATP + Deoxyadenosine Diphosphate => ADP + Deoxyadenosine Triphosphate in the mitochondrion. Nucleoside-Diphosphate Kinase (ATP:dADP), Mitochondrial (EC 2.7.4.6), encoded by NME4 or NME6. PMID 9099850. Many nucleoside diphosphates (eight described) can act as acceptors. While many ribo- and deoxyribonucleoside triphosphates can act as donors, only ATP is chosen as a donor to minimize the number of total reactions.
- ATP + Deoxyguanosine-5'-Diphosphate => ADP + Deoxyguanosine-5'-Triphosphate in the mitochondrion. Nucleoside-Diphosphate Kinase (ATP:dGDP), Mitochondrial (EC 2.7.4.6), encoded by NME4 or NME6. PMID 9099850. Many nucleoside diphosphates (eight described) can act as acceptors. While many ribo- and deoxyribonucleoside triphosphates can act as donors, only ATP is chosen as a donor to minimize the number of total reactions.
- ATP + Deoxyuridine => H+ + ADP + Deoxyuridine-5'-Monophosphate in the cytosol. Deoxyuridine Kinase (ATP:Deoxyuridine) (EC 2.7.1.21), encoded by TK1 or TK2. PMID 12535661, 9342341.
- H2O + Inosine-5'-Diphosphate => H+ + Orthophosphate + Inosine-5'-Monophosphate in the extracellular space. Nucleoside-Diphosphatase (IDP), Extracellular (EC 3.6.1.6), encoded by CANT1 or ENTPD1 or ENTPD8 or ENTPD3. PMID 12234496, 12600208.
- H2O + Uridine Diphosphate => H+ + Orthophosphate + Uridine-5'-Monophosphate in the endoplasmic reticulum. Nucleoside-Diphosphatase (UDP), Endoplasmic Reticulum (EC 3.6.1.6), encoded by CANT1 or ENTPD5 or ENTPD4. PMID 10369669.
- Uridine Diphosphate + H2O => H+ + Orthophosphate + Uridine-5'-Monophosphate in the Golgi apparatus. Nucleoside-Diphosphatase (UDP), Golgi Apparatus (EC 3.6.1.6), encoded by ENTPD4. PMID 10393803, 10858452, 9556635.
- H2O + Uridine-5'-TrIphosphate => H+ + Orthophosphate + Uridine Diphosphate in the extracellular space. Nucleoside-Diphosphatase (UTP), Extracellular (EC 3.6.1.6), encoded by CANT1 or ENTPD1 or ENTPD8 or ENTPD3. PMID 12234496, 12600208.
- H2O + Uridine Diphosphate => H+ + Orthophosphate + Uridine-5'-Monophosphate in the extracellular space. Nucleoside-Diphosphatase (UDP), Extracellular (EC 3.6.1.6), encoded by CANT1 or ENTPD1 or ENTPD8 or ENTPD3. PMID 12600208.
- H2O + Uridine-5'-Monophosphate => Orthophosphate + Uridine in the extracellular space. 5'-Nucleotidase (UMP), Extracellular (EC 3.1.3.5), encoded by NT5E. PMID 2840110. Wide specificity for 5'-nucleotides Also see EC 3.1.3.31
- ATP + Deoxyinosine-5'-Diphosphate <=> ADP + Deoxyinosine-5'-Triphosphate in the cytosol. Nucleoside-Diphosphate Kinase (ATP:DIDP) (EC 2.7.4.6), encoded by (NME3) or (NME2 and NME1) or (NME6) or (NME7) or (NME7) or (NME2 and NME1). PMID 7050910. Many nucleoside diphosphates (eight described) can act as acceptors. While many ribo- and deoxyribonucleoside triphosphates can act as donors, only ATP is chosen as a donor to minimize the number of total reactions.
- H2O + Deoxyinosine-5'-Triphosphate => H+ + Diphosphate + 2-Deoxyinosine 5-Phosphate in the cytosol. Nucleoside Triphosphate Pyrophosphorylase (dITP) (EC 3.6.1.19), encoded by ITPA or ITPA. PMID 11278832.
- H2O + 2-Deoxyinosine 5-Phosphate => Orthophosphate + Deoxyinosine in the cytosol. 5'-Nucleotidase (DIMP) (EC 3.1.3.5), encoded by NT5C or PHEX. PMID 10899995. Wide specificity for 5'-nucleotides Also see EC 3.1.3.31
- ATP + Deoxyinosine-5'-Diphosphate <=> ADP + Deoxyinosine-5'-Triphosphate in the nucleus. Nucleoside-Diphosphate Kinase (ATP:DIDP), Nuclear (EC 2.7.4.6), encoded by (NME2 and NME1) or (NME1 and NME2). PMID 7050910. Many nucleoside diphosphates (eight described) can act as acceptors. While many ribo- and deoxyribonucleoside triphosphates can act as donors, only ATP is chosen as a donor to minimize the number of total reactions. . Presence in the nucleus
- ATP + Deoxythymidine-5'-Diphosphate => ADP + Deoxythymidine-5'-Triphosphate in the mitochondrion. Nucleoside-Diphosphate Kinase (ATP:dTDP), Mitochondrial (EC 2.7.4.6), encoded by NME4. PMID 9099850. Many nucleoside diphosphates (eight described) can act as acceptors. While many ribo- and deoxyribonucleoside triphosphates can act as donors, only ATP is chosen as a donor to minimize the number of total reactions.
- ATP + Deoxythymidine-5'-Diphosphate <=> ADP + Deoxythymidine-5'-Triphosphate in the nucleus. Nucleoside-Diphosphate Kinase (ATP:dTDP), Nuclear (EC 2.7.4.6), encoded by (NME2 and NME1) or (NME1 and NME2). PMID 7050910. Many nucleoside diphosphates (eight described) can act as acceptors. While many ribo- and deoxyribonucleoside triphosphates can act as donors, only ATP is chosen as a donor to minimize the number of total reactions.. Presence in the nucleus
- ATP + Deoxyuridine-5'-Diphosphate <=> ADP + Deoxyuridine-5'-Triphosphate in the nucleus. Nucleoside-Diphosphate Kinase (ATP:dUDP), Nuclear (EC 2.7.4.6), encoded by (NME2 and NME1) or (NME1 and NME2). PMID 7050910. Many nucleoside diphosphates (eight described) can act as acceptors. While many ribo- and deoxyribonucleoside triphosphates can act as donors, only ATP is chosen as a donor to minimize the number of total reactions.. Presence in the nucleus
- H2O + Deoxyuridine-5'-Triphosphate => Diphosphate + H+ + Deoxyuridine-5'-Monophosphate in the nucleus. DUTP Diphosphatase, Nuclear (EC 3.6.1.23), encoded by DUT. PMID 12799180, 8631816, 9070952.
- ATP + Deoxycytidine-5'-Diphosphate => ADP + Deoxycytidine-5'-Triphosphate in the mitochondrion. Nucleoside-Diphosphate Kinase (ATP:dCDP), Mitochondrial (EC 2.7.4.6), encoded by NME4. PMID 9099850. Many nucleoside diphosphates (eight described) can act as acceptors. While many ribo- and deoxyribonucleoside triphosphates can act as donors, only ATP is chosen as a donor to minimize the number of total reactions.
- ATP + Inosine-5'-Diphosphate <=> ADP + Iinosine-5'-Triphosphate in the nucleus. Nucleoside-Diphosphate Kinase (ATP:IDP), Nuclear (EC 2.7.4.6), encoded by (NME2 and NME1) or (NME1 and NME2).
- H2O + Cytidine 5'-Monophosphate => Orthophosphate + Cytidine in the extracellular space. 5'-Nucleotidase (CMP), Extracellular (EC 3.1.3.5), encoded by NT5E or NT5C. PMID 8450671. Wide specificity for 5'-nucleotides Also see EC 3.1.3.31
- H2O + AMP => Adenosine + Orthophosphate in the extracellular space. 5'-Nucleotidase (AMP), Extracellular (EC 3.1.3.5), encoded by NT5E or NT5C. PMID 14578500. Wide specificity for 5'-nucleotides Also see EC 3.1.3.31
- H2O + GTP => H+ + Orthophosphate + GDP in the extracellular space. Nucleoside-Triphosphatase (GTP) (EC 3.6.1.15), encoded by CANT1 or ENTPD1 or ENTPD8 or ENTPD3. PMID 12234496, 12600208.
- H2O + GDP => H+ + Orthophosphate + Guanosine-5'-Monophosphate in the extracellular space. Nucleoside-Diphosphatase (GDP), Extracellular (EC 3.6.1.6), encoded by CANT1 or ENTPD1 or ENTPD8 or ENTPD3. PMID 12234496, 12600208. EC is 3.6.1.42? NCD
- H2O + Guanosine-5'-Monophosphate => Orthophosphate + Guanosine in the extracellular space. 5'-Nucleotidase (GMP), Extracellular (EC 3.1.3.5), encoded by NT5E or NT5C. PMID 16325434. Wide specificity for 5'-nucleotides Also see EC 3.1.3.31
- H2O + 3,5-Cyclic Adenosine Monophosphate => H+ + AMP in the Golgi apparatus. 3', 5'-Cyclic-Nucleotide Phosphodiesterase, Golgi (EC 3.1.4.17), encoded by PDE10A.
- H2O + 3,5-Cyclic Guanosine Monophosphate => H+ + Guanosine-5'-Monophosphate in the Golgi apparatus. 3', 5'-Cyclic-Nucleotide Phosphodiesterase, Golgi (EC 3.1.4.17), encoded by PDE10A. PMID 14604994.
- 3,5-Cyclic Guanosine Monophosphate + H2O => H+ + Guanosine-5'-Monophosphate in the nucleus. 3', 5'-Cyclic-Nucleotide Phosphodiesterase, Nucleus (EC 3.1.4.17), encoded by PDE9A. PMID 12565835, 14527714, 9624146.
- H+ + ATP + Sulfate => Diphosphate + 5-Adenylyl Sulfate in the cytosol. Sulfate Adenylyltransferase (EC 2.7.7.4), encoded by PAPSS2 or PAPSS1. PMID 11931637, 12716056.
- ATP + 5-Adenylyl Sulfate => H+ + ADP + 3'-Phosphoadenylyl Sulfate in the cytosol. Adenylyl-Sulfate Kinase (EC 2.7.1.25), encoded by PAPSS2 or PAPSS1. PMID 11931637, 12716056.
- H2O + 3'-Phosphoadenylyl Sulfate => Orthophosphate + 5-Adenylyl Sulfate in the cytosol. 3', 5'-Bisphosphate Nucleotidase (Paps) (EC 3.1.3.7), encoded by BPNT1. PMID 10224133.
- H2O + Oxygen + Hypoxanthine => Hydrogen Peroxide + Xanthine in the cytosol. Hypoxanthine:Oxygen Oxidoreductase (EC 1.17.3.2), encoded by XDH. PMID 11993848, 1643670, 3010873, 8343533.
- ATP + AMP <=> 2 ADP in the cytosol. Adenylate Kinase (EC 2.7.4.3), encoded by AK7 or AK1 or AK5 or AK5 or AK2.
- H2O + Adenosine 3,5-Bismonophosphate => Orthophosphate + AMP in the cytosol. 3', 5'-Bisphosphate Nucleotidase (EC 3.1.3.7), encoded by BPNT1. PMID 10224133.
- Orthophosphate + Deoxyuridine <=> 2-Deoxy-D-Ribose 1-Phosphate + Uracil in the cytosol. Deoxyuridine Phosphorylase (EC 2.4.2.1, 2.4.2.2, 2.4.2.3), encoded by PNP or UPP2. PMID 11278417, 12849978, 6087295, 9305963.
- ATP + Inosine-5'-Diphosphate <=> ADP + Iinosine-5'-Triphosphate in the cytosol. Nucleoside-Diphosphate Kinase (ATP:IDP) (EC 2.7.4.6), encoded by (NME3) or (NME2 and NME1) or (NME6) or (NME7) or (NME7) or (NME2 and NME1).
- H2O + Iinosine-5'-Triphosphate => H+ + Diphosphate + Inosine-5'-Monophosphate in the cytosol. Nucleoside Triphosphate Pyrophosphorylase (ITP) (EC 3.6.1.19), encoded by ITPA or ITPA. PMID 11278832.
- ATP + Thymidine => H+ + ADP + Deoxythymidine-5'-Phosphate in the cytosol. Thymidine Kinase (ATP:Thymidine) (EC 2.7.1.145, 2.7.1.21), encoded by TK2 or TK1.
- H2O + AMP => Orthophosphate + Adenosine in the cytosol. 5'-Nucleotidase (AMP) (EC 3.1.3.5), encoded by NT5C2 or NT5C1B or NT5C1B or NT5C or NT5C1A or NT5C3A. PMID 11133996. Wide specificity for 5'-nucleotides Also see EC 3.1.3.31
- ATP + Adenosine => H+ + ADP + AMP in the cytosol. Adenosine Kinase (EC 2.7.1.20, 2.7.1.74), encoded by ADK or ADK.
- H2O + Adenosine-5'-Diphosphate-Ribose => 2 H+ + AMP + Alpha-D-Ribose 5-Phosphate in the cytosol. ADPribose Diphosphatase (EC 3.6.1.13), encoded by NUDT5. PMID 10567213, 10722730, 12717453.
- AMP + GTP <=> ADP + GDP in the mitochondrion. Adentylate Kinase (GTP) (EC 2.7.4.10, 2.7.4.4), encoded by AK3. PMID 11485571.
- ATP + GDP <=> ADP + GTP in the mitochondrion. Nucleoside-Diphosphate Kinase (ATP:GDP), Mitochondrial (EC 2.7.4.6), encoded by NME4 or NME6. PMID 9099850. Many nucleoside diphosphates (eight described) can act as acceptors. While many ribo- and deoxyribonucleoside triphosphates can act as donors, only ATP is chosen as a donor to minimize the number of total reactions.
- H2O + H+ + 2-Deoxyadenosine => Ammonium + Deoxyinosine in the cytosol. Deoxyadenosine Deaminase (EC 3.5.4.4), encoded by ADA. PMID 12381379, 15016824.
- ATP + 2-Deoxyadenosine => H+ + ADP + Deoxyadenosine Monophosphate in the cytosol. Deoxyadenosine Kinase (EC 2.7.1.76), no gene assigned. PMID 6317685. Deoxyguanosine can also act as acceptor. Possibly identical with EC 2.7.1.74 deoxycytidine kinase.
- H2O + Deoxyadenosine Monophosphate => Orthophosphate + 2-Deoxyadenosine in the cytosol. 5'-Nucleotidase (dAMP) (EC 3.1.3.5), encoded by NT5C2 or NT5C or NT5C1B or NT5C1B or NT5C1A or NT5C3A or NT5E. PMID 8450671. Wide specificity for 5'-nucleotides Also see EC 3.1.3.31
- ATP + Deoxyuridine => H+ + ADP + Deoxyuridine-5'-Monophosphate in the mitochondrion. Deoxyuridine Kinase (ATP:Deoxyuridine), Mitochondrial (EC 2.7.1.21), encoded by TK2. PMID 12535661, 9342341.
- H2O + Deoxyuridine-5'-Monophosphate => Orthophosphate + Deoxyuridine in the mitochondrion. 5'-Nucleotidase (dUMP), Mitochondrial (EC 3.1.3.5), encoded by NT5M. PMID 10899995. Wide specificity for 5'-nucleotides Also see EC 3.1.3.31
- ATP + Deoxyuridine-5'-Monophosphate <=> ADP + Deoxyuridine-5'-Diphosphate in the mitochondrion. Uridylate Kinase (dUMP), Mitochondrial (EC 2.7.4.14), encoded by DTYMK. PMID 17999954.
- ATP + Deoxyuridine-5'-Diphosphate <=> ADP + Deoxyuridine-5'-Triphosphate in the mitochondrion. Nucleoside-Diphosphate Kinase (ATP:dUDP), Mitochondrial (EC 2.7.4.6), encoded by NME4 or NME6. PMID 9099850. Many nucleoside diphosphates (eight described) can act as acceptors. While many ribo- and deoxyribonucleoside triphosphates can act as donors, only ATP is chosen as a donor to minimize the number of total reactions.
- H2O + Deoxyuridine-5'-Triphosphate => H+ + Diphosphate + Deoxyuridine-5'-Monophosphate in the mitochondrion. DUTP Diphosphatase (EC 3.6.1.23), encoded by DUT or ITPA. PMID 12799180, 8631816, 9070952.
- H2O + Deoxythymidine-5'-Phosphate => Orthophosphate + Thymidine in the mitochondrion. 5'-Nucleotidase (dTMP), Mitochondrial (EC 3.1.3.5), encoded by NT5M. PMID 10899995. Wide specificity for 5'-nucleotides Also see EC 3.1.3.31
- ATP + Thymidine => H+ + ADP + Deoxythymidine-5'-Phosphate in the mitochondrion. Thymidine Kinase (ATP:Thymidine) (EC 2.7.1.21), encoded by TK2. PMID 12535661, 9342341.
- ATP + Deoxyguanosine => H+ + ADP + Dgmp in the cytosol. ATP:Deoxyguanosine 5-Phosphotransferase (EC 2.7.1.113), encoded by DGUOK. PMID 15748706.
- H2O + Dgmp => Orthophosphate + Deoxyguanosine in the cytosol. 5'-Nucleotidase (dGMP) (EC 3.1.3.5), encoded by NT5C2 or NT5C or NT5C1B or NT5C1B or NT5C1A or NT5C3A or NT5E. PMID 10899995. Wide specificity for 5'-nucleotides Also see EC 3.1.3.31